One subsystem of Blautia hydrogenotrophica DSM 10507 (danielriosgarza/hungerGamesModel), a genome-scale metabolic model of Blautia hydrogenotrophica DSM 10507: 121 reactions and 113 genes.

1. Demand for ATP, Cytosolic
   ATP + H2O => ADP + H+ + phosphate  (cytoplasm)

2. DNA replication
   => DNA replication  (cytoplasm)
   Genes: 476272.21.peg.2357 or (476272.21.peg.2697 and 476272.21.peg.466 and 476272.21.peg.467) or 476272.21.peg.2461 or 476272.21.peg.2247 or 476272.21.peg.1922 or 476272.21.peg.1482 or (476272.21.peg.1104 and 476272.21.peg.487 and 476272.21.peg.494 and 476272.21.peg.495) or 476272.21.peg.1224 or 476272.21.peg.700 or 476272.21.peg.748 or (476272.21.peg.627 and 476272.21.peg.636 and 476272.21.peg.2303) or 476272.21.peg.263 or 476272.21.peg.430 or (476272.21.peg.3566 and 476272.21.peg.3567) or 476272.21.peg.3863 or 476272.21.peg.3880 or (476272.21.peg.3924 and 476272.21.peg.3925) or 476272.21.peg.3277 or 476272.21.peg.2547

3. Protein biosynthesis
   => Protein biosynthesis  (cytoplasm)
   Genes: 476272.21.peg.2614 and 476272.21.peg.2615 and 476272.21.peg.2645 and 476272.21.peg.2914 and 476272.21.peg.2918 and 476272.21.peg.2922 and 476272.21.peg.2923 and 476272.21.peg.2941 and 476272.21.peg.2942 and 476272.21.peg.2389 and 476272.21.peg.2199 and 476272.21.peg.2246 and 476272.21.peg.2172 and 476272.21.peg.2173 and 476272.21.peg.1800 and 476272.21.peg.1856 and 476272.21.peg.1906 and 476272.21.peg.1921 and 476272.21.peg.1476 and 476272.21.peg.1487 and 476272.21.peg.1500 and 476272.21.peg.3454 and 476272.21.peg.3456 and 476272.21.peg.874 and 476272.21.peg.906 and 476272.21.peg.907 and 476272.21.peg.908 and 476272.21.peg.909 and 476272.21.peg.911 and 476272.21.peg.912 and 476272.21.peg.913 and 476272.21.peg.914 and 476272.21.peg.915 and 476272.21.peg.916 and 476272.21.peg.917 and 476272.21.peg.918 and 476272.21.peg.919 and 476272.21.peg.920 and 476272.21.peg.921 and 476272.21.peg.923 and 476272.21.peg.924 and 476272.21.peg.925 and 476272.21.peg.926 and 476272.21.peg.927 and 476272.21.peg.928 and 476272.21.peg.936 and 476272.21.peg.937 and 476272.21.peg.938 and 476272.21.peg.939 and 476272.21.peg.942 and 476272.21.peg.1135 and 476272.21.peg.1160 and 476272.21.peg.1264 and 476272.21.peg.3505 and 476272.21.peg.702 and 476272.21.peg.730 and 476272.21.peg.731 and 476272.21.peg.368 and 476272.21.peg.406 and 476272.21.peg.437 and 476272.21.peg.452 and 476272.21.peg.464 and 476272.21.peg.3571 and 476272.21.peg.3572 and 476272.21.peg.3573 and 476272.21.peg.3069 and 476272.21.peg.3070 and 476272.21.peg.3936 and 476272.21.peg.3268 and 476272.21.peg.3296 and 476272.21.peg.3301 and 476272.21.peg.2548 and 476272.21.peg.2316

4. RNA transcription
   => RNA transcription  (cytoplasm)
   Genes: 476272.21.peg.2924 and 476272.21.peg.2925 and 476272.21.peg.1592 and 476272.21.peg.1477 and 476272.21.peg.940 and 476272.21.peg.1225 and 476272.21.peg.463 and 476272.21.peg.573 and 476272.21.peg.3078 and 476272.21.peg.3927 and 476272.21.peg.3276 and 476272.21.peg.3299

Boundary reactions, cytoplasm, leaves the system: 2-(Hydroxymethyl)phenol; Hydroquinone; teichuronic acid (GlcA + GalNac, 45 repeating unit).

Boundary reactions, cytoplasm, both ways: 4,5-dihydroxy-2,3-pentanedione; Produced biomass; 5,6-Dimethylbenzimidazole.

Boundary reactions, extracellular, both ways: meso-2,6-Diaminoheptanedioate; acetate; acetaldehyde; Adenosylcobalamin; L-alanine; L-alanyl-L-aspartate; L-alanyl-L-glutamine; L-alanyl-L-glutamate; L-alanylglycine; L-alanyl-L-histidine; L-alanyl-L-leucine; L-alanyl-L-threonine; L-arabinose; Arbutin; L-argininium(1+); L-asparagine; L-aspartate(1-); Biotin; calcium(2+); Cob(I)alamin; Cob(II)alamin; Cadmium; cellobiose; L-cysteinylglycine; N,N-diacetylchitobiose; Chloride; carbon dioxide; Co2+; Cu2+; L-cysteine; Dextrin; 2-deoxy-D-ribose; ethanol; Fe2+; Fe3+; Formate; D-Fructose; Fumarate; D-Galactose; galactitol; glycolaldehyde; D-glucose; L-glutamine; L-glutamate(1-); Glycine; Glycyl-L-asparagine; Glycyl-L-aspartate; glycine betaine; Gly-Cys; Glycyl-L-glutamine; Glycyl-L-glutamate; Glycylleucine; Glycyl-L-methionine; Glycylphenylalanine; Glycylproline; Glycyl-L-tyrosine; proton; Hydrogen; Water; Hg2+; L-histidine; Hypoxanthine; L-isoleucine; Isobutyrate, 2-Methylpropanoate; Isocaproate; Isovalerate, 3-Methylbutanoate; potassium; (R)-lactate; (S)-lactate; Lactose; L-leucine; L-lysinium(1+); Maltose; Maltohexaose; maltotriose; D-Mannose; L-methionine; L-methionyl-L-alanine; magnesium; Mn2+; Sodium; Nicotinate; Ammonium; NMN; Nitrite; O2; Ornithine; oxalate(2-); Lead; L-phenylalanine; hydrogenphosphate; (R)-Pantothenate; L-proline; Putrescine; Pyridoxal; Raffinose; D-ribose; Riboflavin; Salicin; L-serine; sulfate; Spermidine; Succinate; Taurine; L-threonine; Trehalose; L-tyrosine; uracil; Urea; L-valine; Zinc.

Subsystem: Exchange/demand reaction